Lysine degradation in Marinithermus hydrothermalis (strain DSM 14884 / JCM 11576 / T1)
Subsystem of Path2Models BMID000000140321, a genome-scale metabolic model of Marinithermus hydrothermalis (strain DSM 14884 / JCM 11576 / T1). It holds 13 reactions and 19 genes.
The model assigns no subsystems; reactions are grouped by the KEGG pathway of their KEGG reaction, so a group may be only a fragment of its pathway. Arrows are two-way because the pipeline did not curate directions.

1. (S)-3-Hydroxybutanoyl-CoA hydro-lyase, EC 4.2.1.-, 4.2.1.116, 4.2.1.17, 4.2.1.55
   H2O + crotonoyl-CoA(4-) ⇌ (S)-3-hydroxybutanoyl-CoA(4-)  (intracellular)
   Genes: Marky_1278 or Marky_2087 or Marky_0923 or MetaCyc_GHEE_101_MONOMER or MetaCyc_GHEE_1311_MONOMER or MetaCyc_GHEE_1313_MONOMER or MetaCyc_GHEE_2145_MONOMER

2. (S)-3-Hydroxybutanoyl-CoA:NAD+ oxidoreductase, EC 1.1.1.157, 1.1.1.211, 1.1.1.35
   H(+) + NADH(2-) + acetoacetyl-CoA(4-) ⇌ (S)-3-hydroxybutanoyl-CoA(4-) + NAD(+)  (intracellular)
   Genes: Marky_1387 or Marky_0879 or Marky_1267

3. 4-Trimethylammoniobutanal:NAD+ 1-oxidoreductase, EC 1.2.1.3, 1.2.1.47
   H2O + NAD(+) + 4-trimethylammoniobutanal ⇌ 2 H(+) + NADH(2-) + 4-(trimethylammonio)butanoate  (intracellular)
   Genes: Marky_1255

4. Butanoyl-CoA:(acceptor) 2,3-oxidoreductase, EC 1.3.1.44, 1.3.8.1, 1.3.99.2
   H(+) + NADH(2-) + crotonoyl-CoA(4-) ⇌ butanoyl-CoA + NAD(+)  (intracellular)
   Genes: Marky_0040 or Marky_1644

5. L-erythro-3,5-diaminohexanoate:NAD+ oxidoreductase (deaminating), EC 1.4.1.11, 1.4.1.-
   H(+) + NADH(2-) + NH4(+) + (5S)-5-amino-3-oxohexanoic acid zwitterion ⇌ (3S,5S)-3,5-diammoniohexanoate + H2O + NAD(+)  (intracellular)

6. (3S)-3,6-Diaminohexanoate 5,6-aminomutase, EC 5.4.3.3
   (3S)-3,6-diammoniohexanoate ⇌ (3S,5S)-3,5-diammoniohexanoate  (intracellular)

7. N6-(L-1,3-Dicarboxypropyl)-L-lysine:NAD+ oxidoreductase, EC 1.5.1.9
   H2O + L-saccharopine + NAD(+) ⇌ H(+) + NADH(2-) + allysine zwitterion + L-glutamate  (intracellular)
   Genes: MetaCyc_GHEE_177_MONOMER

8. Acetyl-CoA:acetyl-CoA C-acetyltransferase, EC 2.3.1.16, 2.3.1.9
   CoA + acetoacetyl-CoA(4-) ⇌ 2 acetyl-CoA(4-)  (intracellular)
   Genes: Marky_1055

9. 2-Oxoadipate:lipoamde 2-oxidoreductase(decarboxylating and acceptor-succinylating), EC 1.2.4.2
   2 H(+) + 2-oxoadipate(2-) + Enzyme N6-(lipoyl)lysine ⇌ CO(2) + [Dihydrolipoyllysine-residue succinyltransferase] S-glutaryldihydrolipoyllysine  (intracellular)
   Genes: Marky_1855

10. Glutaryl-CoA:dihydrolipoamide S-succinyltransferase, EC 2.3.1.61
   dihydrolipoylprotein + glutaryl-CoA(5-) ⇌ CoA + [Dihydrolipoyllysine-residue succinyltransferase] S-glutaryldihydrolipoyllysine  (intracellular)
   Genes: Marky_1856

11. Glutaryl-CoA:(acceptor) 2,3-oxidoreductase (decarboxylating), EC 1.3.8.6, 1.3.99.7
   CO(2) + crotonoyl-CoA(4-) + a reduced electron-transfer flavoprotein ⇌ Electron-transferring flavoprotein + glutaryl-CoA(5-)  (intracellular)
   Genes: Marky_1588

12. L-3-Aminobutyryl-CoA ammonia-lyase, EC 4.3.1.14
   NH4(+) + crotonoyl-CoA(4-) ⇌ L-3-aminobutanoyl-CoA(3-)  (intracellular)

13. L-Lysine 2,3-aminomutase, EC 5.4.3.2
   L-lysinium(1+) ⇌ (3S)-3,6-diammoniohexanoate  (intracellular)
   Genes: MetaCyc_GHEE_393_MONOMER